Terpenoid backbone biosynthesis in an organism or community that the file does not name
Subsystem of SRR9220342.asm1 (Gibbons-Lab/2021_microbiome_course_data), a genome-scale metabolic model of an organism or community that the file does not name. It holds 6 reactions and 4 genes.
The model file names no subsystems; reactions are grouped by the subsystem or pathway that their identifiers have in BiGG, VMH, KEGG or MetaCyc, so a group may be only a fragment of its pathway.

1. MECDPDH4E
   2-C-methyl-D-erythritol 2,4-cyclodiphosphate + Reduced ferredoxin + H+ ⇌ Oxidized ferredoxin + 1-hydroxy-2-methyl-2-(E)-butenyl 4-diphosphate + H2O  (cytosol)
   Genes: k141_198_12

2. 1-hydroxy-2-methyl-2-(E)-butenyl 4-diphosphate reductase (dmpp), EC 1.17.1.2
   1-hydroxy-2-methyl-2-(E)-butenyl 4-diphosphate + H+ + NADPH → Dimethylallyl diphosphate + H2O + NADP+  (cytosol)
   Genes: k141_77_145
   MetaNetX MNXR97525

3. 1-hydroxy-2-methyl-2-(E)-butenyl 4-diphosphate reductase (ipdp), EC 1.17.1.2
   1-hydroxy-2-methyl-2-(E)-butenyl 4-diphosphate + H+ + NADPH → H2O + Isopentenyl diphosphate + NADP+  (cytosol)
   Genes: k141_77_145
   MetaNetX MNXR100810

4. Geranylgeranyltranstransferase, EC 2.5.1.81
   Geranylgeranyl diphosphate + Isopentenyl diphosphate → All trans Pentaprenyl diphosphate + Diphosphate  (cytosol)
   Genes: k141_162_113 or k141_34_74
   Rhea 25694, 25695; KEGG R07475; MetaNetX MNXR100137

5. Trans pentaprenyltranstransferase, EC 2.5.1.-
   Isopentenyl diphosphate + All trans Pentaprenyl diphosphate → All trans Hexaprenyl diphosphate + Diphosphate  (cytosol)
   Genes: k141_162_113
   Rhea 22632, 22633; KEGG R05613; MetaNetX MNXR103150

6. 2C-methyl-D-erythritol 2,4 cyclodiphosphate dehydratase
   2-C-methyl-D-erythritol 2,4-cyclodiphosphate + NADPH → 1-hydroxy-2-methyl-2-(E)-butenyl 4-diphosphate + H2O + NADP+  (cytosol)
   Genes: k141_198_12
   MetaNetX MNXR101451

Genes: k141_77_145, k141_162_113, k141_34_74, k141_198_12